# Cardiolipin Biosynthesis CL(20:4(5Z,8Z,11Z,14Z)/22:5(7Z,10Z,13Z,16Z,19Z)/18:0/22:5(7Z,10Z,13Z,16Z,19Z)) (SMP0341706)

Organism: Mus musculus
Category: Metabolite Pathway / Metabolic

## Summary
Cardiolipin (CL) is an important component of the inner mitochondrial membrane where it constitutes about 20% of the total lipid composition. It is essential for the optimal function of numerous enzymes that are involved in mitochondrial energy metabolism (Wikipedia). Cardiolipin biosynthesis occurs mainly in the mitochondria, but there also exists an alternative synthesis route for CDP-diacylglycerol that takes place in the endoplasmic reticulum. This second route may supplement this pathway. All membrane-localized enzymes are coloured dark green in the image. First, dihydroxyacetone phosphate (or glycerone phosphate) from glycolysis is used by the cytosolic enzyme glycerol-3-phosphate dehydrogenase [NAD(+)] to synthesize sn-glycerol 3-phosphate. Second, the mitochondrial outer membrane enzyme glycerol-3-phosphate acyltransferase esterifies an acyl-group to the sn-1 position of sn-glycerol 3-phosphate to form 1-acyl-sn-glycerol 3-phosphate (lysophosphatidic acid or LPA). Third, the enzyme 1-acyl-sn-glycerol-3-phosphate acyltransferase converts LPA into phosphatidic acid (PA or 1,2-diacyl-sn-glycerol 3-phosphate) by esterifying an acyl-group to the sn-2 position of the glycerol backbone. PA is then transferred to the inner mitochondrial membrane to continue cardiolipin synthesis. Fourth, magnesium-dependent phosphatidate cytidylyltransferase catalyzes the conversion of PA into CDP-diacylglycerol. Fifth, CDP-diacylglycerol--glycerol-3-phosphate 3-phosphatidyltransferase synthesizes phosphatidylglycerophosphate (PGP). Sixth, phosphatidylglycerophosphatase and protein-tyrosine phosphatase dephosphorylates PGP to form phosphatidylglycerol (PG). Last, cardiolipin synthase catalyzes the synthesis of cardiolipin by transferring a phosphatidyl group from a second CDP-diacylglycerol to PG. It requires a divalent metal cation cofactor.

## References
PMID 3027100, PMID 3755721, PMID 3015943, PMID 1721057, PMID 16682971, PMID 16141072